2025-01-08_Scott_draft-model-from-KBase_PHB_Michelle (C-CoMP-STC/GEM-mit1002): Tyrosine metabolism
Organism: an organism or community that the file does not name
4 reactions and 2 genes.
The model file names no subsystems; reactions are grouped by the subsystem or pathway that their identifiers have in BiGG, VMH, KEGG or MetaCyc, so a group may be only a fragment of its pathway.

1. 4-fumarylacetoacetate fumarylhydrolase, EC 3.7.1.2
   H+ + Fumarate + Acetoacetate ⇌ H2O + Fumarylacetoacetate  (cytosol)
   Genes: 1117_gene
   Rhea 10245, 10247; KEGG R01364; MetaNetX MNXR99706

2. 4-Maleylacetoacetate cis-trans-isomerase, EC 5.2.1.2
   4-Maleylacetoacetate ⇌ Fumarylacetoacetate  (cytosol)
   Genes: 1118_gene
   Rhea 14820, 14818; KEGG R03181; MetaNetX MNXR101325

3. 4-hydroxyphenylpyruvate carboxy-lyase, EC 4.1.1.80
   H+ + p-hydroxyphenylpyruvate → CO2 + 4-Hydroxyphenylacetaldehyde  (cytosol)

4. Homogentisate:oxygen 1,2-oxidoreductase (decyclizing), EC 1.13.11.5
   O2 + Homogentisate → H+ + 4-Maleylacetoacetate  (cytosol)